iMF721 4 April 2014 (combogenomics/SyntheticMicrobialLoop): Reactions with no subsystem (part 2 of 3)
Organism: an organism or community that the file does not name
397 reactions and 166 genes.

134. anteisoheptadecanoyl-phosphatidate cytidylyltransferase (rxn10221), EC 2.7.7.41
   CTP + 1,2-dianteisoheptadecanoyl-sn-glycerol 3-phosphate <-> PPi + CDP-1,2-dianteisoheptadecanoylglycerol  (cytosol)
   Genes: PSHAa2031

135. anteisoheptadecanoyl-CDPdiacylglycerol-serine O-phosphatidyltransferase (rxn10227), EC 2.7.8.8
   L-Serine + CDP-1,2-dianteisoheptadecanoylglycerol -> CMP + H+ + Dianteisoheptadecanoylphosphatidylserine  (cytosol)
   Genes: PSHAa1719

136. anteisoheptadecanoyl-phosphatidylserine decarboxylase (rxn10233), EC 4.1.1.65
   2 H+ + Dianteisoheptadecanoylphosphatidylserine <-> CO2 + Dianteisoheptadecanoylphosphatidylethanolamine  (cytosol)
   Genes: PSHAa0486

137. anteisoheptadecanoyl-CDPdiacylglycerol:sn-glycerol-3-phosphate 3-phosphatidyltransferase (rxn10260), EC 2.7.8.5
   Glycerol-3-phosphate + CDP-1,2-dianteisoheptadecanoylglycerol <-> CMP + Dianteisoheptadecanoylphosphatidylglycerophosphate  (cytosol)
   Genes: PSHAb0226 and PSHAa1914

138. anteisoheptadecanoyl-Phosphatidylglycerophosphate phosphohydrolase (rxn10266), EC 3.1.3.27
   H2O + Dianteisoheptadecanoylphosphatidylglycerophosphate -> Phosphate_HO4P + H+ + Dianteisoheptadecanoylphosphatidylglycerol  (cytosol)
   Genes: PSHAa2368

139. anteisoheptadecanoyl-Diacylglycerol kinase (rxn10254), EC 2.7.1.107
   ATP + 1,2-Dianteisoheptadecanoyl-sn-glycerol <-> ADP + 1,2-dianteisoheptadecanoyl-sn-glycerol 3-phosphate  (cytosol)
   Genes: (PSHAa2773) or (PSHAa2786)

140. Lysophospholipase L1 (2-acylglycerophosphotidate, n-C12:0) (periplasm) (rxn08796), EC 3.1.1.5
   H2O + 1-dodecanoyl-sn-glycerol 3-phosphate <-> H+ + Glycerol-3-phosphate + ddca  (cytosol)
   Genes: (PSHAa0373) or (PSHAa0051)

141. glycerol-3-phosphate acyltransferase (C16:0) (rxn08549), EC 2.3.1.15
   Glycerol-3-phosphate + Palmitoyl-ACP -> ACP + 1-hexadecanoyl-sn-glycerol 3-phosphate  (cytosol)
   Genes: (PSHAa1810 and PSHAa2303) or (PSHAa0142)

142. 14-methyl-hexa-decanoyl-ACP:[acyl-carrier-protein] transferase (rxn05452), EC 2.3.1.0
   CoA + 14-methyl-hexa-decanoyl-ACP <-> fa12coa + ACP  (cytosol)
   Genes: PSHAa1809

143. 15-methyl-hexa-decanoyl-ACP:[acyl-carrier-protein] transferase (rxn05454), EC 2.3.1.0
   CoA + 15-methyl-hexa-decanoyl-ACP <-> fa11coa + ACP  (cytosol)
   Genes: PSHAa1809

144. isoheptadecanoyl-glycerol-3-phosphate O-acyltransferase (rxn10205), EC 2.3.1.15
   Glycerol-3-phosphate + fa11coa -> CoA + 1-isoheptadecanoyl-sn-glycerol 3-phosphate  (cytosol)
   Genes: (PSHAa1810 and PSHAa2303) or (PSHAa0142)

145. stearyl-ACP:[acyl-carrier-protein] transferase (rxn05459), EC 2.3.1.3
   CoA + Octodecanoyl-ACP <-> strcoa + ACP  (cytosol)
   Genes: PSHAa1809

146. stearoyl-1-acylglycerol-3-phosphate O-acyltransferase (rxn10213), EC 2.3.1.51
   strcoa + 1-octadecanoyl-sn-glycerol 3-phosphate -> CoA + 1,2-dioctadecanoyl-sn-glycerol 3-phosphate  (cytosol)
   Genes: PSHAa2584

147. CDP-diacylglycerol synthetase (n-C18:0) (rxn08311), EC 2.7.7.41
   CTP + 1,2-dioctadecanoyl-sn-glycerol 3-phosphate <-> PPi + CDP-1,2-dioctadecanoylglycerol  (cytosol)
   Genes: PSHAa2031

148. Phosphatidylserine syntase (n-C18:0) (rxn09210), EC 2.7.8.8
   L-Serine + CDP-1,2-dioctadecanoylglycerol -> CMP + H+ + phosphatidylserine dioctadecanoyl  (cytosol)
   Genes: PSHAa1719

149. Phosphatidylserine decarboxylase (n-C18:0) (rxn09202), EC 4.1.1.65
   2 H+ + phosphatidylserine dioctadecanoyl <-> CO2 + phosphatidylethanolamine dioctadecanoyl  (cytosol)
   Genes: PSHAa0486

150. Phospholipase A1 (phosphatidylethanolamine, n-C18:0) (periplasm) (rxn09135), EC 3.1.1.32
   H2O + phosphatidylethanolamine dioctadecanoyl <-> H+ + ocdca + 2-Acyl-sn-glycero-3-phosphoethanolamine (n-C18:0)  (cytosol)
   Genes: PSHAa0175

151. Lysophospholipase L1 (2-acylglycerophosphotidate, n-C18:0) (periplasm) (rxn08801), EC 3.1.1.5
   H2O + 1-octadecanoyl-sn-glycerol 3-phosphate <-> H+ + Glycerol-3-phosphate + ocdca  (cytosol)
   Genes: (PSHAa0373) or (PSHAa0051)

152. Phosphatidylglycerol synthase (n-C16:0) (rxn09111), EC 2.7.8.5
   Glycerol-3-phosphate + CDP-1,2-dihexadecanoylglycerol <-> CMP + Phosphatidylglycerophosphate dihexadecanoyl  (cytosol)
   Genes: PSHAb0226 and PSHAa1914

153. phosphatidylglycerol phosphate phosphatase (n-C16:0) (rxn09104), EC 3.1.3.27
   H2O + Phosphatidylglycerophosphate dihexadecanoyl -> Phosphate_HO4P + H+ + Phosphatidylglycerol dihexadecanoyl  (cytosol)
   Genes: PSHAa2368

154. glycerol-3-phosphate acyltransferase (C14:1) (rxn08548), EC 2.3.1.15
   Glycerol-3-phosphate + Tetradecenoyl-ACP -> ACP + 1-tetradec-7-enoyl-sn-glycerol 3-phosphate  (cytosol)
   Genes: (PSHAa1810 and PSHAa2303) or (PSHAa0142)

155. Phospholipase A2 (phosphatidate, n-C14:1) (periplasm) (rxn09146), EC 3.1.1.4
   H2O + 1,2-ditetradec-7-enoyl-sn-glycerol 3-phosphate <-> H+ + tetradecenoate + 1-tetradec-7-enoyl-sn-glycerol 3-phosphate  (cytosol)
   Genes: PSHAa0175

156. Phospholipase A1 (phosphatidate, n-C14:1) (periplasm) (rxn09125), EC 3.1.1.32
   H2O + 1,2-ditetradec-7-enoyl-sn-glycerol 3-phosphate <-> H+ + tetradecenoate + 2-tetradec-7-enoyl-sn-glycerol 3-phosphate  (cytosol)
   Genes: PSHAa0175

157. Phospholipase A1 (phosphatidylethanolamine, n-C14:1) (periplasm) (rxn09132), EC 3.1.1.32
   H2O + phosphatidylethanolamine ditetradec-7-enoyl <-> H+ + tetradecenoate + 2-Acyl-sn-glycero-3-phosphoethanolamine tetradec-7-enoyl  (cytosol)
   Genes: PSHAa0175

158. Lysophospholipase L2 (2-acylglycerophosphoglycerol, n-C14:1) (rxn08847), EC 3.1.1.5
   H2O + 2-Acyl-sn-glycero-3-phosphoglycerol tetradec-7-enoyl <-> H+ + Glycerophosphoglycerol + tetradecenoate  (cytosol)
   Genes: (PSHAa0373) or (PSHAa0051)

159. Lysophospholipase L2 (2-acylglycerophosphoglycerol, n-C18:1) (rxn08851), EC 3.1.1.5
   H2O + 2-Acyl-sn-glycero-3-phosphoglycerol octadec-11-enoyl <-> H+ + Glycerophosphoglycerol + octadecenoate  (cytosol)
   Genes: (PSHAa0373) or (PSHAa0051)

160. Lysophospholipase L1 (2-acylglycerophosphoglycerol, n-C16:1) (periplasm) (rxn08814), EC 3.1.1.5
   H2O + 1-Acyl-sn-glycero-3-phosphoglycerol hexadec-9-enoyl <-> H+ + Glycerophosphoglycerol + hexadecenoate  (cytosol)
   Genes: (PSHAa0373) or (PSHAa0051)

161. Lysophospholipase L1 (2-acylglycerophosphoglycerol, n-C18:1) (periplasm) (rxn08816), EC 3.1.1.5
   H2O + 1-Acyl-sn-glycero-3-phosphoglycerol octadec-11-enoyl <-> H+ + Glycerophosphoglycerol + octadecenoate  (cytosol)
   Genes: (PSHAa0373) or (PSHAa0051)

162. Lysophospholipase L2 (2-acylglycerophosphoglycerol, n-C12:0) (rxn08845), EC 3.1.1.5
   H2O + 2-Acyl-sn-glycero-3-phosphoglycerol dodecanoyl <-> H+ + ddca + Glycerophosphoglycerol  (cytosol)
   Genes: (PSHAa0373) or (PSHAa0051)

163. Phospholipase A2 (phosphatidylethanolamine, n-C12:0) (periplasm) (rxn09151), EC 3.1.1.4
   H2O + phosphatidylethanolamine didodecanoyl <-> H+ + ddca + 1-Acyl-sn-glycero-3-phosphoethanolamine dodecanoyl  (cytosol)
   Genes: PSHAa0175

164. Phospholipase A1 (phosphatidate, n-C12:0) (periplasm) (rxn09123), EC 3.1.1.32
   H2O + 1,2-didodecanoyl-sn-glycerol 3-phosphate <-> H+ + ddca + 2-dodecanoyl-sn-glycerol 3-phosphate  (cytosol)
   Genes: PSHAa0175

165. Lysophospholipase L2 (2-acylglycerophosphotidate, n-C12:0) (rxn08817), EC 3.1.1.5
   H2O + 2-dodecanoyl-sn-glycerol 3-phosphate <-> H+ + Glycerol-3-phosphate + ddca  (cytosol)
   Genes: (PSHAa0373) or (PSHAa0051)

166. glycerol-3-phosphate acyltransferase (C12:0) (rxn08546), EC 2.3.1.15
   Glycerol-3-phosphate + Dodecanoyl-ACP -> ACP + 1-dodecanoyl-sn-glycerol 3-phosphate  (cytosol)
   Genes: (PSHAa1810 and PSHAa2303) or (PSHAa0142)

167. 1-tetradecanoyl-sn-glycerol 3-phosphate O-acyltransferase (n-C12:0) (rxn08083), EC 2.3.1.51
   Dodecanoyl-ACP + 1-dodecanoyl-sn-glycerol 3-phosphate -> ACP + 1,2-didodecanoyl-sn-glycerol 3-phosphate  (cytosol)
   Genes: PSHAa2584

168. CDP-diacylglycerol synthetase (n-C12:0) (rxn08306), EC 2.7.7.41
   CTP + 1,2-didodecanoyl-sn-glycerol 3-phosphate <-> PPi + CDP-1,2-didodecanoylglycerol  (cytosol)
   Genes: PSHAa2031

169. Phosphatidylserine syntase (n-C12:0) (rxn09205), EC 2.7.8.8
   L-Serine + CDP-1,2-didodecanoylglycerol -> CMP + H+ + phosphatidylserine didodecanoyl  (cytosol)
   Genes: PSHAa1719

170. Phosphatidylserine decarboxylase (n-C12:0) (rxn09197), EC 4.1.1.65
   2 H+ + phosphatidylserine didodecanoyl <-> CO2 + phosphatidylethanolamine didodecanoyl  (cytosol)
   Genes: PSHAa0486

171. Phospholipase A2 (phosphatidate, n-C12:0) (periplasm) (rxn09144), EC 3.1.1.4
   H2O + 1,2-didodecanoyl-sn-glycerol 3-phosphate <-> H+ + ddca + 1-dodecanoyl-sn-glycerol 3-phosphate  (cytosol)
   Genes: PSHAa0175

172. Lysophospholipase L2 (2-acylglycerophosphoethanolamine, n-C12:0) (rxn08838), EC 3.1.1.5
   H2O + 2-Acyl-sn-glycero-3-phosphoethanolamine dodecanoyl <-> H+ + Glycerophosphoethanolamine + ddca  (cytosol)
   Genes: (PSHAa0373) or (PSHAa0051)

173. Lysophospholipase L2 (2-acylglycerophosphoethanolamine, n-C16:0) (rxn08841), EC 3.1.1.5
   H2O + 2-Acyl-sn-glycero-3-phosphoethanolamine (n-C16:0) <-> H+ + Palmitate + Glycerophosphoethanolamine  (cytosol)
   Genes: (PSHAa0373) or (PSHAa0051)

174. Phospholipase A1 (phosphatidylethanolamine, n-C16:0) (periplasm) (rxn09133), EC 3.1.1.32
   H2O + phosphatidylethanolamine dihexadecanoyl <-> H+ + Palmitate + 2-Acyl-sn-glycero-3-phosphoethanolamine (n-C16:0)  (cytosol)
   Genes: PSHAa0175

175. Lysophospholipase L1 (2-acylglycerophosphotidate, n-C16:0) (periplasm) (rxn08799), EC 3.1.1.5
   H2O + 1-hexadecanoyl-sn-glycerol 3-phosphate <-> H+ + Glycerol-3-phosphate + Palmitate  (cytosol)
   Genes: (PSHAa0373) or (PSHAa0051)

176. Phosphatidylglycerol synthase (n-C16:1) (rxn09112), EC 2.7.8.5
   Glycerol-3-phosphate + CDP-1,2-dihexadec-9-enoylglycerol <-> CMP + Phosphatidylglycerophosphate dihexadec-9-enoyl  (cytosol)
   Genes: PSHAb0226 and PSHAa1914

177. phosphatidylglycerol phosphate phosphatase (n-C16:1) (rxn09105), EC 3.1.3.27
   H2O + Phosphatidylglycerophosphate dihexadec-9-enoyl -> Phosphate_HO4P + H+ + Phosphatidylglycerol dihexadec-9-enoyl  (cytosol)
   Genes: PSHAa2368

178. Phospholipase A1 (phosphatidylglycerol, n-C16:1) (periplasm) (rxn09141), EC 3.1.1.32
   H2O + Phosphatidylglycerol dihexadec-9-enoyl <-> H+ + hexadecenoate + 2-Acyl-sn-glycero-3-phosphoglycerol hexadec-9-enoyl  (cytosol)
   Genes: PSHAa0175

179. Phospholipase A1 (phosphatidylethanolamine, n-C16:1) (periplasm) (rxn09134), EC 3.1.1.32
   H2O + phosphatidylethanolamine dihexadec-9enoyl <-> H+ + hexadecenoate + 2-Acyl-sn-glycero-3-phosphoethanolamine hexadec-9-enoyl  (cytosol)
   Genes: PSHAa0175

180. Phospholipase A1 (phosphatidate, n-C16:1) (periplasm) (rxn09127), EC 3.1.1.32
   H2O + 1,2-dihexadec-9-enoyl-sn-glycerol 3-phosphate <-> H+ + hexadecenoate + 2-hexadec-9-enoyl-sn-glycerol 3-phosphate  (cytosol)
   Genes: PSHAa0175

181. Lysophospholipase L2 (2-acylglycerophosphoglycerol, n-C16:1) (rxn08849), EC 3.1.1.5
   H2O + 2-Acyl-sn-glycero-3-phosphoglycerol hexadec-9-enoyl <-> H+ + Glycerophosphoglycerol + hexadecenoate  (cytosol)
   Genes: (PSHAa0373) or (PSHAa0051)

182. Lysophospholipase L1 (2-acylglycerophosphoglycerol, n-C14:1) (periplasm) (rxn08812), EC 3.1.1.5
   H2O + 1-Acyl-sn-glycero-3-phosphoglycerol tetradec-7-enoyl <-> H+ + Glycerophosphoglycerol + tetradecenoate  (cytosol)
   Genes: (PSHAa0373) or (PSHAa0051)

183. Lysophospholipase L1 (2-acylglycerophosphoglycerol, n-C14:0) (periplasm) (rxn08811), EC 3.1.1.5
   H2O + 1-Acyl-sn-glycero-3-phosphoglycerol tetradecanoyl <-> H+ + Glycerophosphoglycerol + Myristic acid  (cytosol)
   Genes: (PSHAa0373) or (PSHAa0051)

184. Lysophospholipase L1 (2-acylglycerophosphoglycerol, n-C18:0) (periplasm) (rxn08815), EC 3.1.1.5
   H2O + 1-Acyl-sn-glycero-3-phosphoglycerol octadecanoyl <-> H+ + ocdca + Glycerophosphoglycerol  (cytosol)
   Genes: (PSHAa0373) or (PSHAa0051)

185. Lysophospholipase L2 (2-acylglycerophosphoethanolamine, n-C18:0) (rxn08843), EC 3.1.1.5
   H2O + 2-Acyl-sn-glycero-3-phosphoethanolamine (n-C18:0) <-> H+ + Glycerophosphoethanolamine + ocdca  (cytosol)
   Genes: (PSHAa0373) or (PSHAa0051)

186. Lysophospholipase L1 (2-acylglycerophosphoethanolamine, n-C14:0) (periplasm) (rxn08804), EC 3.1.1.5
   H2O + 1-Acyl-sn-glycero-3-phosphoethanolamine tetradecanoyl <-> H+ + Glycerophosphoethanolamine + Myristic acid  (cytosol)
   Genes: (PSHAa0373) or (PSHAa0051)

187. Lysophospholipase L2 (2-acylglycerophosphoethanolamine, n-C14:0) (rxn08839), EC 3.1.1.5
   H2O + 2-Acyl-sn-glycero-3-phosphoethanolamine tetradecanoyl <-> H+ + Glycerophosphoethanolamine + Myristic acid  (cytosol)
   Genes: (PSHAa0373) or (PSHAa0051)

188. Phospholipase A2 (phosphatidylglycerol, n-C14:0) (periplasm) (rxn09159), EC 3.1.1.4
   H2O + Phosphatidylglycerol ditetradecanoyl <-> H+ + Myristic acid + 1-Acyl-sn-glycero-3-phosphoglycerol tetradecanoyl  (cytosol)
   Genes: PSHAa0175

189. Phospholipase A2 (phosphatidylethanolamine, n-C14:0) (periplasm) (rxn09152), EC 3.1.1.4
   H2O + phosphatidylethanolamine ditetradecanoyl <-> H+ + Myristic acid + 1-Acyl-sn-glycero-3-phosphoethanolamine tetradecanoyl  (cytosol)
   Genes: PSHAa0175

190. Phospholipase A1 (phosphatidate, n-C14:0) (periplasm) (rxn09124), EC 3.1.1.32
   H2O + 1,2-ditetradecanoyl-sn-glycerol 3-phosphate <-> H+ + Myristic acid + 2-tetradecanoyl-sn-glycerol 3-phosphate  (cytosol)
   Genes: PSHAa0175

191. Phospholipase A1 (phosphatidylethanolamine, n-C14:0) (periplasm) (rxn09131), EC 3.1.1.32
   H2O + phosphatidylethanolamine ditetradecanoyl <-> H+ + Myristic acid + 2-Acyl-sn-glycero-3-phosphoethanolamine tetradecanoyl  (cytosol)
   Genes: PSHAa0175

192. Phospholipase A1 (phosphatidylglycerol, n-C14:0) (periplasm) (rxn09138), EC 3.1.1.32
   H2O + Phosphatidylglycerol ditetradecanoyl <-> H+ + Myristic acid + 2-Acyl-sn-glycero-3-phosphoglycerol tetradecanoyl  (cytosol)
   Genes: PSHAa0175

193. Lysophospholipase L1 (2-acylglycerophosphotidate, n-C14:0) (periplasm) (rxn08797), EC 3.1.1.5
   H2O + 1-tetradecanoyl-sn-glycerol 3-phosphate <-> H+ + Glycerol-3-phosphate + Myristic acid  (cytosol)
   Genes: (PSHAa0373) or (PSHAa0051)

194. Lysophospholipase L2 (2-acylglycerophosphotidate, n-C14:1) (rxn08819), EC 3.1.1.5
   H2O + 2-tetradec-7-enoyl-sn-glycerol 3-phosphate <-> H+ + Glycerol-3-phosphate + tetradecenoate  (cytosol)
   Genes: (PSHAa0373) or (PSHAa0051)

195. palmitoyl-glycerol-3-phosphate O-acyltransferase (rxn10202), EC 2.3.1.15
   Glycerol-3-phosphate + Palmitoyl-CoA -> CoA + 1-hexadecanoyl-sn-glycerol 3-phosphate  (cytosol)
   Genes: (PSHAa1810 and PSHAa2303) or (PSHAa0142)

196. palmitoyl-1-acylglycerol-3-phosphate O-acyltransferase (rxn10211), EC 2.3.1.51
   Palmitoyl-CoA + 1-hexadecanoyl-sn-glycerol 3-phosphate -> CoA + 1,2-dihexadecanoyl-sn-glycerol 3-phosphate  (cytosol)
   Genes: PSHAa2584

197. CDP-diacylglycerol synthetase (n-C16:0) (rxn08309), EC 2.7.7.41
   CTP + 1,2-dihexadecanoyl-sn-glycerol 3-phosphate <-> PPi + CDP-1,2-dihexadecanoylglycerol  (cytosol)
   Genes: PSHAa2031

198. Phosphatidylserine syntase (n-C16:0) (rxn09208), EC 2.7.8.8
   L-Serine + CDP-1,2-dihexadecanoylglycerol -> CMP + H+ + phosphatidylserine dihexadecanoyl  (cytosol)
   Genes: PSHAa1719

199. Phosphatidylserine decarboxylase (n-C16:0) (rxn09200), EC 4.1.1.65
   2 H+ + phosphatidylserine dihexadecanoyl <-> CO2 + phosphatidylethanolamine dihexadecanoyl  (cytosol)
   Genes: PSHAa0486

200. Phospholipase A1 (phosphatidate, n-C16:0) (periplasm) (rxn09126), EC 3.1.1.32
   H2O + 1,2-dihexadecanoyl-sn-glycerol 3-phosphate <-> H+ + Palmitate + 2-hexadecanoyl-sn-glycerol 3-phosphate  (cytosol)
   Genes: PSHAa0175

201. Lysophospholipase L2 (2-acylglycerophosphoglycerol, n-C16:0) (rxn08848), EC 3.1.1.5
   H2O + 2-Acyl-sn-glycero-3-phosphoglycerol hexadecanoyl <-> H+ + Palmitate + Glycerophosphoglycerol  (cytosol)
   Genes: (PSHAa0373) or (PSHAa0051)

202. Lysophospholipase L2 (2-acylglycerophosphoglycerol, n-C14:0) (rxn08846), EC 3.1.1.5
   H2O + 2-Acyl-sn-glycero-3-phosphoglycerol tetradecanoyl <-> H+ + Glycerophosphoglycerol + Myristic acid  (cytosol)
   Genes: (PSHAa0373) or (PSHAa0051)

203. Lysophospholipase L2 (2-acylglycerophosphoglycerol, n-C18:0) (rxn08850), EC 3.1.1.5
   H2O + 2-Acyl-sn-glycero-3-phosphoglycerol octadecanoyl <-> H+ + ocdca + Glycerophosphoglycerol  (cytosol)
   Genes: (PSHAa0373) or (PSHAa0051)

204. Phospholipase A2 (phosphatidylethanolamine, n-C18:0) (periplasm) (rxn09156), EC 3.1.1.4
   H2O + phosphatidylethanolamine dioctadecanoyl <-> 3 H+ + ocdca + L-2-Lysophosphatidylethanolamine  (cytosol)
   Genes: PSHAa0175

205. Phospholipase A2 (phosphatidylethanolamine, n-C18:1) (periplasm) (rxn09157), EC 3.1.1.4
   H2O + phosphatidylethanolamine dioctadec-11-enoyl <-> H+ + L-2-Lysophosphatidylethanolamine + octadecenoate  (cytosol)
   Genes: PSHAa0175

206. Lysophospholipase L1 (2-acylglycerophosphoethanolamine, n-C18:0) (periplasm) (rxn08808), EC 3.1.1.5
   H2O + H+ + L-2-Lysophosphatidylethanolamine -> Glycerophosphoethanolamine + ocdca  (cytosol)
   Genes: (PSHAa0373) or (PSHAa0051)

207. Phospholipase A2 (phosphatidate, n-C18:1) (periplasm) (rxn09150), EC 3.1.1.4
   H2O + 1,2-dioctadec-11-enoyl-sn-glycerol 3-phosphate <-> H+ + octadecenoate + 1-octadec-11-enoyl-sn-glycerol 3-phosphate  (cytosol)
   Genes: PSHAa0175

208. Phospholipase A2 (phosphatidylglycerol, n-C18:1) (periplasm) (rxn09164), EC 3.1.1.4
   H2O + Phosphatidylglycerol dioctadec-11-enoyl <-> H+ + octadecenoate + 1-Acyl-sn-glycero-3-phosphoglycerol octadec-11-enoyl  (cytosol)
   Genes: PSHAa0175

209. fatty-acid--CoA ligase (octadecenoate) (rxn09448), EC 6.2.1.3
   ATP + CoA + H+ + octadecenoate -> PPi + AMP + Octadecenoyl-CoA  (cytosol)
   Genes: (PSHAa1394 and PSHAb0502) or (PSHAa2132 and PSHAa2134)

210. Phospholipase A1 (phosphatidylglycerol, n-C18:1) (periplasm) (rxn09143), EC 3.1.1.32
   H2O + Phosphatidylglycerol dioctadec-11-enoyl <-> H+ + octadecenoate + 2-Acyl-sn-glycero-3-phosphoglycerol octadec-11-enoyl  (cytosol)
   Genes: PSHAa0175

211. Lysophospholipase L1 (2-acylglycerophosphotidate, n-C18:1) (periplasm) (rxn08802), EC 3.1.1.5
   H2O + 1-octadec-11-enoyl-sn-glycerol 3-phosphate <-> H+ + Glycerol-3-phosphate + octadecenoate  (cytosol)
   Genes: (PSHAa0373) or (PSHAa0051)

212. glycerol-3-phosphate acyltransferase (C18:0) (rxn08551), EC 2.3.1.15
   Glycerol-3-phosphate + Octadecanoyl-ACP -> ACP + 1-octadecanoyl-sn-glycerol 3-phosphate  (cytosol)
   Genes: (PSHAa1810 and PSHAa2303) or (PSHAa0142)

213. 1-octadecanoyl-sn-glycerol 3-phosphate O-acyltransferase (n-C18:0) (rxn08088), EC 2.3.1.51
   Octadecanoyl-ACP + 1-octadecanoyl-sn-glycerol 3-phosphate -> ACP + 1,2-dioctadecanoyl-sn-glycerol 3-phosphate  (cytosol)
   Genes: PSHAa2584

214. Phosphatidylglycerol synthase (n-C18:1) (rxn09114), EC 2.7.8.5
   Glycerol-3-phosphate + CDP-1,2-dioctadec-11-enoylglycerol <-> CMP + Phosphatidylglycerophosphate dioctadec-11-enoyl  (cytosol)
   Genes: PSHAb0226 and PSHAa1914

215. phosphatidylglycerol phosphate phosphatase (n-C18:1) (rxn09107), EC 3.1.3.27
   H2O + Phosphatidylglycerophosphate dioctadec-11-enoyl -> Phosphate_HO4P + H+ + Phosphatidylglycerol dioctadec-11-enoyl  (cytosol)
   Genes: PSHAa2368

216. Phosphatidylglycerol synthase (n-C14:0) (rxn09109), EC 2.7.8.5
   Glycerol-3-phosphate + CDP-1,2-ditetradecanoylglycerol <-> CMP + Phosphatidylglycerophosphate ditetradecanoyl  (cytosol)
   Genes: PSHAb0226 and PSHAa1914

217. phosphatidylglycerol phosphate phosphatase (n-C14:0) (rxn09102), EC 3.1.3.27
   H2O + Phosphatidylglycerophosphate ditetradecanoyl -> Phosphate_HO4P + H+ + Phosphatidylglycerol ditetradecanoyl  (cytosol)
   Genes: PSHAa2368

218. Lysophospholipase L1 (2-acylglycerophosphotidate, n-C14:1) (periplasm) (rxn08798), EC 3.1.1.5
   H2O + 1-tetradec-7-enoyl-sn-glycerol 3-phosphate <-> H+ + Glycerol-3-phosphate + tetradecenoate  (cytosol)
   Genes: (PSHAa0373) or (PSHAa0051)

219. glycerol-3-phosphate acyltransferase (C16:1) (rxn08550), EC 2.3.1.15
   Glycerol-3-phosphate + Hexadecenoyl-ACP -> ACP + 1-hexadec-9-enoyl-sn-glycerol 3-phosphate  (cytosol)
   Genes: (PSHAa1810 and PSHAa2303) or (PSHAa0142)

220. 1-hexadec-7-enoyl-sn-glycerol 3-phosphate O-acyltransferase (n-C16:1) (rxn08087), EC 2.3.1.51
   Hexadecenoyl-ACP + 1-hexadec-9-enoyl-sn-glycerol 3-phosphate -> ACP + 1,2-dihexadec-9-enoyl-sn-glycerol 3-phosphate  (cytosol)
   Genes: PSHAa2584

221. CDP-diacylglycerol synthetase (n-C16:1) (rxn08310), EC 2.7.7.41
   CTP + 1,2-dihexadec-9-enoyl-sn-glycerol 3-phosphate <-> PPi + CDP-1,2-dihexadec-9-enoylglycerol  (cytosol)
   Genes: PSHAa2031

222. Phosphatidylserine syntase (n-C16:1) (rxn09209), EC 2.7.8.8
   L-Serine + CDP-1,2-dihexadec-9-enoylglycerol -> CMP + H+ + phosphatidylserine dihexadec-9-enoyl  (cytosol)
   Genes: PSHAa1719

223. Phosphatidylserine decarboxylase (n-C16:1) (rxn09201), EC 4.1.1.65
   2 H+ + phosphatidylserine dihexadec-9-enoyl <-> CO2 + phosphatidylethanolamine dihexadec-9enoyl  (cytosol)
   Genes: PSHAa0486

224. Phospholipase A2 (phosphatidylethanolamine, n-C16:1) (periplasm) (rxn09155), EC 3.1.1.4
   H2O + phosphatidylethanolamine dihexadec-9enoyl <-> H+ + hexadecenoate + 1-Acyl-sn-glycero-3-phosphoethanolamine hexadec-9-enoyl  (cytosol)
   Genes: PSHAa0175

225. Lysophospholipase L2 (2-acylglycerophosphotidate, n-C16:1) (rxn08821), EC 3.1.1.5
   H2O + 2-hexadec-9-enoyl-sn-glycerol 3-phosphate <-> H+ + Glycerol-3-phosphate + hexadecenoate  (cytosol)
   Genes: (PSHAa0373) or (PSHAa0051)

226. glycerol-3-phosphate dehydrogenase (menaquinone-8) (rxn08557), EC 1.1.99.5
   Glycerol-3-phosphate + Menaquinone 8 -> Glycerone-phosphate + Menaquinol 8  (cytosol)
   Genes: PSHAa0189

227. fumarate reductase (rxn08527), EC 1.3.99.1
   Fumarate + Menaquinol 8 <-> Succinate + Menaquinone 8  (cytosol)
   Genes: PSHAa1651 and PSHAa1650 and PSHAa1649 and PSHAa1648

228. fumarate reductase (rxn08528), EC 1.3.99.1
   Fumarate + 2-Demethylmenaquinol 8 <-> Succinate + 2-Demethylmenaquinone 8  (cytosol)
   Genes: PSHAa1651 and PSHAa1650 and PSHAa1649 and PSHAa1648

229. NADH dehydrogenase (demethylmenaquinone-8 & 0 protons) (rxn08976), EC 1.6.5.2, 1.6.5.3
   NADH + H+ + 2-Demethylmenaquinone 8 -> NAD + 2-Demethylmenaquinol 8  (cytosol)
   Genes: PSHAb0118

230. S-adenosylmethione:2-demethylmenaquinone methyltransferase (rxn10094)
   S-Adenosyl-L-methionine + 2-Demethylmenaquinone 8 -> S-Adenosyl-homocysteine + H+ + Menaquinone 8  (cytosol)
   Genes: PSHAa2926

231. Methyltransferase (rxn11944), EC 2.1.1.-
   S-Adenosyl-homocysteine + H+ + 5-Methyltetrahydropteroyltri-L-glutamate <-> S-Adenosyl-L-methionine + Tetrahydropteroyltri-L-glutamate  (cytosol)
   Genes: PSHAa1470

232. Biotin synthase (rxn08180), EC 2.8.1.6
   S-Adenosyl-L-methionine + S + Dethiobiotin -> L-Methionine + H+ + BIOT + 5'-Deoxyadenosine  (cytosol)
   Genes: PSHAa1609

233. NADH dehydrogenase (menaquinone-8 & 0 protons) (rxn08971), EC 1.6.5.3
   NADH + H+ + Menaquinone 8 -> NAD + Menaquinol 8  (cytosol)
   Genes: PSHAb0118

234. dihydroorotic acid (menaquinone-8) (rxn08336), EC 1.3.3.1
   S-Dihydroorotate + Menaquinone 8 -> Orotate + Menaquinol 8  (cytosol)
   Genes: PSHAa1669

235. Phosphatidylglycerol synthase (n-C14:1) (rxn09110), EC 2.7.8.5
   Glycerol-3-phosphate + CDP-1,2-ditetradec-7-enoylglycerol <-> CMP + Phosphatidylglycerophosphate ditetradec-7-enoyl  (cytosol)
   Genes: PSHAb0226 and PSHAa1914

236. phosphatidylglycerol phosphate phosphatase (n-C14:1) (rxn09103), EC 3.1.3.27
   H2O + Phosphatidylglycerophosphate ditetradec-7-enoyl -> Phosphate_HO4P + H+ + Phosphatidylglycerol ditetradec-7-enoyl  (cytosol)
   Genes: PSHAa2368

237. Phospholipase A1 (phosphatidylglycerol, n-C14:1) (periplasm) (rxn09139), EC 3.1.1.32
   H2O + Phosphatidylglycerol ditetradec-7-enoyl <-> H+ + tetradecenoate + 2-Acyl-sn-glycero-3-phosphoglycerol tetradec-7-enoyl  (cytosol)
   Genes: PSHAa0175

238. Phospholipase A2 (phosphatidylethanolamine, n-C14:1) (periplasm) (rxn09153), EC 3.1.1.4
   H2O + phosphatidylethanolamine ditetradec-7-enoyl <-> H+ + tetradecenoate + 1-Acyl-sn-glycero-3-phosphoethanolamine tetradec-7-enoyl  (cytosol)
   Genes: PSHAa0175

239. Phospholipase A2 (phosphatidylglycerol, n-C14:1) (periplasm) (rxn09160), EC 3.1.1.4
   H2O + Phosphatidylglycerol ditetradec-7-enoyl <-> H+ + tetradecenoate + 1-Acyl-sn-glycero-3-phosphoglycerol tetradec-7-enoyl  (cytosol)
   Genes: PSHAa0175

240. glycerol-3-phosphate acyltransferase (C18:1) (rxn08552), EC 2.3.1.15
   Glycerol-3-phosphate + Octadecenoyl-ACP -> ACP + 1-octadec-11-enoyl-sn-glycerol 3-phosphate  (cytosol)
   Genes: (PSHAa1810 and PSHAa2303) or (PSHAa0142)

241. 1-octadec-7-enoyl-sn-glycerol 3-phosphate O-acyltransferase (n-C18:1) (rxn08089), EC 2.3.1.51
   Octadecenoyl-ACP + 1-octadec-11-enoyl-sn-glycerol 3-phosphate -> ACP + 1,2-dioctadec-11-enoyl-sn-glycerol 3-phosphate  (cytosol)
   Genes: PSHAa2584

242. CDP-diacylglycerol synthetase (n-C18:1) (rxn08312), EC 2.7.7.41
   CTP + 1,2-dioctadec-11-enoyl-sn-glycerol 3-phosphate <-> PPi + CDP-1,2-dioctadec-11-enoylglycerol  (cytosol)
   Genes: PSHAa2031

243. Phosphatidylserine syntase (n-C18:1) (rxn09211), EC 2.7.8.8
   L-Serine + CDP-1,2-dioctadec-11-enoylglycerol -> CMP + H+ + phosphatidylserine dioctadec-11-enoyl  (cytosol)
   Genes: PSHAa1719

244. Phosphatidylserine decarboxylase (n-C18:1) (rxn09203), EC 4.1.1.65
   2 H+ + phosphatidylserine dioctadec-11-enoyl <-> CO2 + phosphatidylethanolamine dioctadec-11-enoyl  (cytosol)
   Genes: PSHAa0486

245. Phospholipase A1 (phosphatidylethanolamine, n-C18:1) (periplasm) (rxn09136), EC 3.1.1.32
   H2O + phosphatidylethanolamine dioctadec-11-enoyl <-> H+ + octadecenoate + 2-Acyl-sn-glycero-3-phosphoethanolamine octadec-11-enoyl  (cytosol)
   Genes: PSHAa0175

246. Phospholipase A1 (phosphatidate, n-C18:1) (periplasm) (rxn09129), EC 3.1.1.32
   H2O + 1,2-dioctadec-11-enoyl-sn-glycerol 3-phosphate <-> H+ + octadecenoate + 2-octadec-11-enoyl-sn-glycerol 3-phosphate  (cytosol)
   Genes: PSHAa0175

247. diacylglycerol kinase (n-C18:1) (rxn08300), EC 2.7.1.107
   ATP + 1,2-Diacyl-sn-glycerol dioctadec-11-enoyl <-> ADP + 1,2-dioctadec-11-enoyl-sn-glycerol 3-phosphate  (cytosol)
   Genes: (PSHAa2773) or (PSHAa2786)

248. fatty-acid--CoA ligase (hexadecenoate), peroxisomal (rxn09450), EC 6.2.1.3
   ATP + CoA + H+ + hexadecenoate -> PPi + AMP + Hexadecenoyl-CoA  (cytosol)
   Genes: (PSHAa1394 and PSHAb0502) or (PSHAa2132 and PSHAa2134)

249. Phospholipase A2 (phosphatidate, n-C16:1) (periplasm) (rxn09148), EC 3.1.1.4
   H2O + 1,2-dihexadec-9-enoyl-sn-glycerol 3-phosphate <-> H+ + hexadecenoate + 1-hexadec-9-enoyl-sn-glycerol 3-phosphate  (cytosol)
   Genes: PSHAa0175

250. Phospholipase A2 (phosphatidylglycerol, n-C16:1) (periplasm) (rxn09162), EC 3.1.1.4
   H2O + Phosphatidylglycerol dihexadec-9-enoyl <-> H+ + hexadecenoate + 1-Acyl-sn-glycero-3-phosphoglycerol hexadec-9-enoyl  (cytosol)
   Genes: PSHAa0175

251. 1-hexadecanoyl-sn-glycerol 3-phosphate O-acyltransferase (n-C16:0) (rxn08086), EC 2.3.1.51
   Palmitoyl-ACP + 1-hexadecanoyl-sn-glycerol 3-phosphate -> ACP + 1,2-dihexadecanoyl-sn-glycerol 3-phosphate  (cytosol)
   Genes: PSHAa2584

252. Phospholipase A2 (phosphatidylglycerol, n-C12:0) (periplasm) (rxn09158), EC 3.1.1.4
   H2O + Phosphatidylglycerol didodecanoyl <-> H+ + ddca + 1-Acyl-sn-glycero-3-phosphoglycerol dodecanoyl  (cytosol)
   Genes: PSHAa0175

253. 1-tetradec-7-enoyl-sn-glycerol 3-phosphate O-acyltransferase (n-C14:1) (rxn08085), EC 2.3.1.51
   Tetradecenoyl-ACP + 1-tetradec-7-enoyl-sn-glycerol 3-phosphate -> ACP + 1,2-ditetradec-7-enoyl-sn-glycerol 3-phosphate  (cytosol)
   Genes: PSHAa2584

254. CDP-diacylglycerol synthetase (n-C14:1) (rxn08308), EC 2.7.7.41
   CTP + 1,2-ditetradec-7-enoyl-sn-glycerol 3-phosphate <-> PPi + CDP-1,2-ditetradec-7-enoylglycerol  (cytosol)
   Genes: PSHAa2031

255. Phosphatidylserine syntase (n-C14:1) (rxn09207), EC 2.7.8.8
   L-Serine + CDP-1,2-ditetradec-7-enoylglycerol -> CMP + H+ + phosphatidylserine ditetradec-7-enoyl  (cytosol)
   Genes: PSHAa1719

256. Phosphatidylserine decarboxylase (n-C14:1) (rxn09199), EC 4.1.1.65
   2 H+ + phosphatidylserine ditetradec-7-enoyl <-> CO2 + phosphatidylethanolamine ditetradec-7-enoyl  (cytosol)
   Genes: PSHAa0486

257. myristoyl-1-acylglycerol-3-phosphate O-acyltransferase (rxn10212), EC 2.3.1.51
   Myristoyl-CoA + 1-tetradecanoyl-sn-glycerol 3-phosphate -> CoA + 1,2-ditetradecanoyl-sn-glycerol 3-phosphate  (cytosol)
   Genes: PSHAa2584

258. CDP-diacylglycerol synthetase (n-C14:0) (rxn08307), EC 2.7.7.41
   CTP + 1,2-ditetradecanoyl-sn-glycerol 3-phosphate <-> PPi + CDP-1,2-ditetradecanoylglycerol  (cytosol)
   Genes: PSHAa2031

259. Phosphatidylserine syntase (n-C14:0) (rxn09206), EC 2.7.8.8
   L-Serine + CDP-1,2-ditetradecanoylglycerol -> CMP + H+ + phosphatidylserine ditetradecanoyl  (cytosol)
   Genes: PSHAa1719

260. Phosphatidylserine decarboxylase (n-C14:0) (rxn09198), EC 4.1.1.65
   2 H+ + phosphatidylserine ditetradecanoyl <-> CO2 + phosphatidylethanolamine ditetradecanoyl  (cytosol)
   Genes: PSHAa0486

261. diacylglycerol kinase (n-C14:0) (rxn08295), EC 2.7.1.107
   ATP + 1,2-Diacyl-sn-glycerol ditetradecanoyl <-> ADP + 1,2-ditetradecanoyl-sn-glycerol 3-phosphate  (cytosol)
   Genes: (PSHAa2773) or (PSHAa2786)

262. 1-tetradecanoyl-sn-glycerol 3-phosphate O-acyltransferase (n-C14:0) (rxn08084), EC 2.3.1.51
   Myristoyl-ACP + 1-tetradecanoyl-sn-glycerol 3-phosphate -> ACP + 1,2-ditetradecanoyl-sn-glycerol 3-phosphate  (cytosol)
   Genes: PSHAa2584

263. 4-methyl-3-oxo-hexanoyl-ACP:NADP+ oxidoreductase (rxn05360), EC 1.1.1.0
   NADPH + H+ + 4-methyl-3-oxo-hexanoyl-ACP <-> NADP + 4-methyl-3-hydroxy-hexanoyl-ACP  (cytosol)
   Genes: (PSHAa1885 and PSHAa0894 and PSHAa2129 and PSHAa2151) or (PSHAa1808) or (PSHAa0875) or (PSHAa0891)

264. 4-methyl-3-hydroxy-hexanoyl-ACP hydro-lyase (rxn05361), EC 4.2.1.0
   4-methyl-3-hydroxy-hexanoyl-ACP <-> H2O + 4-methyl-trans-hex-2-enoyl-ACP  (cytosol)
   Genes: PSHAa2025

265. 4-methyl-trans-hex-2-enoyl-ACP:NAD+ oxidoreductase (A-specific) (rxn05433), EC 1.3.1.0
   NADH + H+ + 4-methyl-trans-hex-2-enoyl-ACP -> NAD + 4-methyl-hexanoyl-ACP  (cytosol)
   Genes: PSHAa0879